One subsystem of KBase model GCF_000959725.1, a genome-scale metabolic model of Burkholderia gladioli: 56 reactions and 179 genes.
The model file names no subsystems; reactions are grouped by the subsystem or pathway that their identifiers have in BiGG, VMH, KEGG or MetaCyc, so a group may be only a fragment of its pathway.

1. ornithine transport via ABC system, EC 3.6.3.21
   H2O [cytosol] + ATP [cytosol] + Ornithine [extracellular space] => ADP [cytosol] + Phosphate [cytosol] + Ornithine [cytosol] + H+ [cytosol]
   Genes: BM43_RS29160 and BM43_RS24185

2. D-xylose transport via ABC system
   H2O [cytosol] + ATP [cytosol] + Xylose [extracellular space] => ADP [cytosol] + Phosphate [cytosol] + H+ [cytosol] + Xylose [cytosol]
   Genes: BM43_RS31385 and BM43_RS31380

3. Cob(1)alamin transport via ABC system, EC 3.6.3.33
   H2O [cytosol] + ATP [cytosol] + Cbl [extracellular space] => ADP [cytosol] + Phosphate [cytosol] + H+ [cytosol] + Cbl [cytosol]
   Genes: BM43_RS20000 and BM43_RS03860 and BM43_RS20025 and BM43_RS20030

4. D-glucosamine transport via PEP:Pyr PTS
   Phosphoenolpyruvate [cytosol] + GLUM [extracellular space] <=> Pyruvate [cytosol] + D-Glucosamine phosphate [cytosol]
   Genes: BM43_RS01775 and BM43_RS22020 and BM43_RS21850

5. D-fructose transport via PEP:Pyr PTS
   Phosphoenolpyruvate [cytosol] + D-Fructose [extracellular space] <=> Pyruvate [cytosol] + D-fructose-1-phosphate [cytosol]
   Genes: BM43_RS21850 and BM43_RS22020 and BM43_RS01775 and BM43_RS01785

6. mannitol transport via PEP:Pyr PTS
   Phosphoenolpyruvate [cytosol] + D-Mannitol [extracellular space] <=> Pyruvate [cytosol] + D-mannitol-1-phosphate [cytosol]
   Genes: BM43_RS21850 and BM43_RS22020 and BM43_RS01775

7. maltose transport via PEP:Pyr PTS
   Phosphoenolpyruvate [cytosol] + Maltose [extracellular space] <=> Pyruvate [cytosol] + maltose-6-phosphate [cytosol]
   Genes: BM43_RS21850 and BM43_RS22020 and BM43_RS01775

8. sucrose transport via PEP:Pyr PTS
   Phosphoenolpyruvate [cytosol] + Sucrose [extracellular space] <=> Pyruvate [cytosol] + 6-Phosphosucrose [cytosol]
   Genes: BM43_RS21850 and BM43_RS22020 and BM43_RS01775

9. Galactitol transport via PEP:Pyr PTS
   Phosphoenolpyruvate [cytosol] + Dulcose [extracellular space] <=> Pyruvate [cytosol] + Galactitol 1-phosphate [cytosol]
   Genes: BM43_RS21850 and BM43_RS22020 and BM43_RS01775

10. N-Acetyl-D-glucosamine transport via PEP:Pyr PTS
   Phosphoenolpyruvate [cytosol] + N-Acetyl-D-glucosamine [extracellular space] <=> Pyruvate [cytosol] + N-Acetyl-D-glucosamine 6-phosphate [cytosol]
   Genes: BM43_RS21850 and BM43_RS22020 and BM43_RS01775 and BM43_RS21845

11. arbutin transport via PEP:Pyr PTS
   Phosphoenolpyruvate [cytosol] + Ursin [extracellular space] <=> Pyruvate [cytosol] + Arbutin-6P [cytosol]
   Genes: BM43_RS21850 and BM43_RS22020 and BM43_RS01775

12. D-sorbitol transport via PEP:Pyr PTS
   Phosphoenolpyruvate [cytosol] + Sorbitol [extracellular space] <=> Pyruvate [cytosol] + Sorbitol 6-phosphate [cytosol]
   Genes: BM43_RS01775 and BM43_RS22020 and BM43_RS21850

13. D-mannose transport via PEP:Pyr PTS
   Phosphoenolpyruvate [cytosol] + D-Mannose [extracellular space] <=> Pyruvate [cytosol] + D-mannose-6-phosphate [cytosol]
   Genes: BM43_RS22020 and BM43_RS01775 and BM43_RS21850

14. D-glucose transport via PEP:Pyr PTS
   D-Glucose [extracellular space] + Phosphoenolpyruvate [cytosol] <=> Pyruvate [cytosol] + D-glucose-6-phosphate [cytosol]
   Genes: BM43_RS21850 or (BM43_RS22020 and BM43_RS01775 and BM43_RS21850)

15. trehalose transport via PEP:Pyr PTS
   Phosphoenolpyruvate [cytosol] + TRHL [extracellular space] <=> Pyruvate [cytosol] + Trehalose 6-phosphate [cytosol]
   Genes: BM43_RS22020 and BM43_RS01775 and BM43_RS21850

16. ATP phosphohydrolase (glycerol-3-phosphate-importing), EC 3.6.3.20, 7.6.2.j
   H2O [cytosol] + ATP [cytosol] + Glycerol-3-phosphate [extracellular space] => ADP [cytosol] + Phosphate [cytosol] + H+ [cytosol] + Glycerol-3-phosphate [cytosol]
   Genes: (BM43_RS33690 and BM43_RS25435) or BM43_RS25420 or (BM43_RS24810 and BM43_RS25430) or (BM43_RS25425 and BM43_RS37165 and BM43_RS02035)

17. Na+/glutamate symport
   L-Glutamate [extracellular space] + Na+ [extracellular space] <=> L-Glutamate [cytosol] + Na+ [cytosol]
   Genes: BM43_RS11470 or BM43_RS30905

18. nonpolar-amino-acid-transporting ATPase, EC 3.6.3.22
   H2O [cytosol] + ATP [cytosol] + L-Leucine [extracellular space] => ADP [cytosol] + Phosphate [cytosol] + H+ [cytosol] + L-Leucine [cytosol]
   Genes: (BM43_RS37000 and BM43_RS13805 and BM43_RS31445 and BM43_RS17220 and BM43_RS20240 and BM43_RS24075 and BM43_RS24035) or (BM43_RS37025 and BM43_RS36500 and BM43_RS37020) or (BM43_RS20250 and BM43_RS37010 and BM43_RS24050 and BM43_RS13815) or (BM43_RS37005 and BM43_RS24070 and BM43_RS24030 and BM43_RS31440 and BM43_RS20245) or (BM43_RS31435 and BM43_RS13820 and BM43_RS24065 and BM43_RS20255 and BM43_RS24045 and BM43_RS37015)

19. nonpolar-amino-acid-transporting ATPase, EC 3.6.3.22
   H2O [cytosol] + ATP [cytosol] + L-Methionine [extracellular space] => ADP [cytosol] + Phosphate [cytosol] + L-Methionine [cytosol] + H+ [cytosol]
   Genes: BM43_RS28465 and BM43_RS06490 and BM43_RS13295 and BM43_RS28460 and BM43_RS21890

20. succinate transport via proton symport (2 H)
   Succinate [extracellular space] + 2 H+ [extracellular space] <=> Succinate [cytosol] + 2 H+ [cytosol]
   Genes: BM43_RS22145 and BM43_RS08790

21. ATP phosphohydrolase (polar-amino-acid-importing), EC 3.6.3.21
   H2O [cytosol] + ATP [cytosol] + L-Histidine [extracellular space] => ADP [cytosol] + Phosphate [cytosol] + H+ [cytosol] + L-Histidine [cytosol]
   Genes: (BM43_RS13285 and BM43_RS19810) or (BM43_RS19815 and BM43_RS33235 and BM43_RS29110) or (BM43_RS19825 and BM43_RS29120 and BM43_RS33245) or (BM43_RS19820 and BM43_RS29115)

22. ethanesulfonate transport via ABC system
   H2O [cytosol] + ATP [cytosol] + ethanesulfonate [extracellular space] => ADP [cytosol] + Phosphate [cytosol] + H+ [cytosol] + ethanesulfonate [cytosol]
   Genes: BM43_RS07250 and BM43_RS08815 and BM43_RS10490 and BM43_RS04795 and BM43_RS32395 and BM43_RS07245 and BM43_RS07470 and BM43_RS07240 and BM43_RS08810 and BM43_RS05355 and BM43_RS07235 and BM43_RS10480 and BM43_RS10475

23. ATP phosphohydrolase (taurine-importing), EC 3.6.3.36, 3.A.1.17.-
   H2O [cytosol] + ATP [cytosol] + Taurine [extracellular space] => ADP [cytosol] + Phosphate [cytosol] + H+ [cytosol] + Taurine [cytosol]
   Genes: (BM43_RS08815 and BM43_RS10490 and BM43_RS04795 and BM43_RS32395 and BM43_RS07245 and BM43_RS07470 and BM43_RS07240 and BM43_RS08810 and BM43_RS05355 and BM43_RS07250 and BM43_RS10480 and BM43_RS10475 and BM43_RS07235) or (BM43_RS31295 and BM43_RS13715 and BM43_RS10470 and BM43_RS04800 and BM43_RS04725 and BM43_RS08805 and BM43_RS21055) or (BM43_RS22185 and BM43_RS06540) or (BM43_RS06535 and BM43_RS22190) or (BM43_RS22180 and BM43_RS06545)

24. 2-dehydro-3-deoxy-D-gluconate transport via proton symport, reversible
   H+ [extracellular space] + 2-keto-3-deoxygluconate [extracellular space] <=> H+ [cytosol] + 2-keto-3-deoxygluconate [cytosol]
   Genes: BM43_RS30795 and BM43_RS09385 and BM43_RS17480

25. spermidine transport via ABC system, EC 3.6.3.31
   H2O [cytosol] + ATP [cytosol] + Spermidine [extracellular space] => ADP [cytosol] + Phosphate [cytosol] + H+ [cytosol] + Spermidine [cytosol]
   Genes: BM43_RS34410 and BM43_RS03840 and BM43_RS10680 and BM43_RS34415 and BM43_RS34420 and BM43_RS15825 and BM43_RS02555 and BM43_RS01010 and BM43_RS03820 and BM43_RS15820 and BM43_RS15810 and BM43_RS15815

26. D-methionine transport via ABC system, EC 7.4.2.j
   H2O [cytosol] + ATP [cytosol] + D-Methionine [extracellular space] => ADP [cytosol] + Phosphate [cytosol] + H+ [cytosol] + D-Methionine [cytosol]
   Genes: BM43_RS28465 and BM43_RS06490 and BM43_RS13295 and BM43_RS28460 and BM43_RS21890

27. ATP phosphohydrolase (polar-amino-acid-importing), EC 3.6.3.21
   H2O [cytosol] + ATP [cytosol] + L-Lysine [extracellular space] => ADP [cytosol] + Phosphate [cytosol] + L-Lysine [cytosol] + H+ [cytosol]
   Genes: BM43_RS29160 and BM43_RS24185

28. putrescine transport via ABC system, EC 3.6.3.31
   H2O [cytosol] + ATP [cytosol] + Putrescine [extracellular space] => ADP [cytosol] + Phosphate [cytosol] + H+ [cytosol] + Putrescine [cytosol]
   Genes: BM43_RS34410 and BM43_RS34420 and BM43_RS10680 and BM43_RS03840 and BM43_RS34415 and BM43_RS15825 and BM43_RS02555 and BM43_RS01010 and BM43_RS03820 and BM43_RS15820 and BM43_RS15810 and BM43_RS15815

29. D-glucuronate transport via proton symport, reversible, EC 2.A.1.14.-
   H+ [extracellular space] + Glucuronate [extracellular space] <=> H+ [cytosol] + Glucuronate [cytosol]
   Genes: BM43_RS30875 and BM43_RS10810 and BM43_RS33665

30. L-arabinose transport via ABC system
   H2O [cytosol] + ATP [cytosol] + L-Arabinose [extracellular space] => ADP [cytosol] + Phosphate [cytosol] + H+ [cytosol] + L-Arabinose [cytosol]
   Genes: (BM43_RS02040 and BM43_RS37170) or (BM43_RS26440 and BM43_RS16810 and BM43_RS05625) or (BM43_RS26445 and BM43_RS02810 and BM43_RS05630) or (BM43_RS26450 and BM43_RS05635)

31. ATP phosphohydrolase (disaccharide-importing), EC 3.6.3.18
   H2O [cytosol] + ATP [cytosol] + Amylotriose [extracellular space] => ADP [cytosol] + Phosphate [cytosol] + H+ [cytosol] + Amylotriose [cytosol]
   Genes: BM43_RS37175 and BM43_RS02050

32. D-galacturonate transport via proton symport, reversible, EC 2.A.1.14.-
   H+ [extracellular space] + D-Galacturonate [extracellular space] <=> H+ [cytosol] + D-Galacturonate [cytosol]
   Genes: BM43_RS30875 and BM43_RS10810 and BM43_RS33665

33. D-galactose transport in via proton symport
   H+ [extracellular space] + Galactose [extracellular space] <=> H+ [cytosol] + Galactose [cytosol]
   Genes: BM43_RS08935

34. Fumarate transport via proton symport (2 H)
   2 H+ [extracellular space] + Fumarate [extracellular space] <=> 2 H+ [cytosol] + Fumarate [cytosol]
   Genes: BM43_RS22145 and BM43_RS08790

35. ATP phosphohydrolase (polar-amino-acid-importing), EC 3.6.3.21
   H2O [cytosol] + ATP [cytosol] + L-Aspartate [extracellular space] => ADP [cytosol] + Phosphate [cytosol] + L-Aspartate [cytosol] + H+ [cytosol]
   Genes: BM43_RS26645 and BM43_RS26660 and BM43_RS26655 and BM43_RS30840 and BM43_RS26650

36. Aspartate transport via proton symport (2 H)
   L-Aspartate [extracellular space] + 2 H+ [extracellular space] <=> L-Aspartate [cytosol] + 2 H+ [cytosol]
   Genes: BM43_RS22145 and BM43_RS08790

37. Maltose-ABC transport, EC 3.6.3.18, 3.6.3.19, 3.A.1.1.-
   H2O [cytosol] + ATP [cytosol] + Maltose [extracellular space] => ADP [cytosol] + Phosphate [cytosol] + H+ [cytosol] + Maltose [cytosol]
   Genes: (BM43_RS37175 and BM43_RS02050) or (BM43_RS02040 and BM43_RS37170)

38. acetoacetate transport via proton symport
   H+ [extracellular space] + Acetoacetate [extracellular space] <=> H+ [cytosol] + Acetoacetate [cytosol]
   Genes: BM43_RS03390 and BM43_RS07820

39. Butyrate transport via proton symport, reversible
   H+ [extracellular space] + Butyrate [extracellular space] <=> H+ [cytosol] + Butyrate [cytosol]
   Genes: BM43_RS03390 and BM43_RS07820

40. ATP phosphohydrolase (polar-amino-acid-importing), EC 3.6.3.21
   H2O [cytosol] + ATP [cytosol] + L-Glutamate [extracellular space] => ADP [cytosol] + Phosphate [cytosol] + L-Glutamate [cytosol] + H+ [cytosol]
   Genes: BM43_RS26645 and BM43_RS26660 and BM43_RS26655 and BM43_RS30840 and BM43_RS26650

41. Isethionate transport via ABC system
   H2O [cytosol] + ATP [cytosol] + Isethionate [extracellular space] => ADP [cytosol] + Phosphate [cytosol] + H+ [cytosol] + Isethionate [cytosol]
   Genes: BM43_RS08815 and BM43_RS10490 and BM43_RS04795 and BM43_RS07245 and BM43_RS32395 and BM43_RS07470 and BM43_RS07240 and BM43_RS08810 and BM43_RS05355 and BM43_RS07250 and BM43_RS10480 and BM43_RS10475 and BM43_RS07235

42. butanesulfonate transport via ABC system
   H2O [cytosol] + ATP [cytosol] + butanesulfonate [extracellular space] => ADP [cytosol] + Phosphate [cytosol] + H+ [cytosol] + butanesulfonate [cytosol]
   Genes: BM43_RS07250 and BM43_RS08815 and BM43_RS10490 and BM43_RS04795 and BM43_RS32395 and BM43_RS07245 and BM43_RS07470 and BM43_RS07240 and BM43_RS08810 and BM43_RS05355 and BM43_RS07235 and BM43_RS10480 and BM43_RS10475

43. Glycine betaine transport via ABC system, EC 3.A.1.12.-
   H2O [cytosol] + ATP [cytosol] + BET [extracellular space] => ADP [cytosol] + Phosphate [cytosol] + H+ [cytosol] + BET [cytosol]
   Genes: (BM43_RS36600 and BM43_RS36765 and BM43_RS01910 and BM43_RS09330 and BM43_RS10120 and BM43_RS33090) or (BM43_RS08510 and BM43_RS14750 and BM43_RS02975 and BM43_RS09295 and BM43_RS10130 and BM43_RS36585 and BM43_RS01925 and BM43_RS09320) or BM43_RS36590

44. D-galactarte transport via proton symport, reversible, EC 2.A.3.1.-
   H+ [extracellular space] + D-Mucic acid [extracellular space] <=> H+ [cytosol] + D-Mucic acid [cytosol]
   Genes: (BM43_RS01420 and BM43_RS30450) or BM43_RS30865

45. Malate transport via proton symport (2 H)
   2 H+ [extracellular space] + L-Malate [extracellular space] <=> 2 H+ [cytosol] + L-Malate [cytosol]
   Genes: BM43_RS22145 and BM43_RS08790

46. nonpolar-amino-acid-transporting ATPase, EC 3.6.3.22
   H2O [cytosol] + ATP [cytosol] + L-Proline [extracellular space] => ADP [cytosol] + Phosphate [cytosol] + H+ [cytosol] + L-Proline [cytosol]
   Genes: (BM43_RS36600 and BM43_RS36765 and BM43_RS01910 and BM43_RS09330 and BM43_RS10120 and BM43_RS33090) or (BM43_RS08510 and BM43_RS14750 and BM43_RS02975 and BM43_RS09295 and BM43_RS10130 and BM43_RS36585 and BM43_RS01925 and BM43_RS09320)

47. manganese transport in via proton symport, EC 2.A.55.-.-
   Mn2+ [extracellular space] + H+ [extracellular space] => Mn2+ [cytosol] + H+ [cytosol]
   Genes: BM43_RS27890 and BM43_RS04840 and BM43_RS02355 and BM43_RS13255 and BM43_RS29730

48. monosaccharide-transporting ATPase, EC 3.6.3.17
   H2O [cytosol] + ATP [cytosol] + D-Ribose [extracellular space] => ADP [cytosol] + Phosphate [cytosol] + H+ [cytosol] + D-Ribose [cytosol]
   Genes: BM43_RS31390 and BM43_RS17445 and BM43_RS11600 and BM43_RS07225 and BM43_RS17440 and BM43_RS33900 and BM43_RS35255 and BM43_RS06710 and BM43_RS12835 and BM43_RS02815 and BM43_RS14655 and BM43_RS32865 and BM43_RS12825 and BM43_RS32870 and BM43_RS06715 and BM43_RS30350 and BM43_RS30345 and BM43_RS06720 and BM43_RS32875 and BM43_RS08665 and BM43_RS08660 and BM43_RS07230 and BM43_RS30340 and BM43_RS11590

49. sulfoacetate transport via ABC system
   H2O [cytosol] + ATP [cytosol] + Sulfoacetate [extracellular space] => ADP [cytosol] + Phosphate [cytosol] + H+ [cytosol] + Sulfoacetate [cytosol]
   Genes: BM43_RS08815 and BM43_RS10490 and BM43_RS04795 and BM43_RS32395 and BM43_RS07245 and BM43_RS07470 and BM43_RS07240 and BM43_RS08810 and BM43_RS05355 and BM43_RS07250 and BM43_RS10480 and BM43_RS10475 and BM43_RS07235

50. maltohexaose transport via ABC system
   H2O [cytosol] + ATP [cytosol] + Maltohexaose [extracellular space] => ADP [cytosol] + Phosphate [cytosol] + H+ [cytosol] + Maltohexaose [cytosol]
   Genes: BM43_RS37175 and BM43_RS02050

51. nonpolar-amino-acid-transporting ATPase, EC 3.6.3.22
   H2O [cytosol] + ATP [cytosol] + L-Isoleucine [extracellular space] => ADP [cytosol] + Phosphate [cytosol] + H+ [cytosol] + L-Isoleucine [cytosol]
   Genes: (BM43_RS37000 and BM43_RS13805 and BM43_RS31445 and BM43_RS17220 and BM43_RS20240 and BM43_RS24075 and BM43_RS24035) or (BM43_RS37025 and BM43_RS37020 and BM43_RS36500) or (BM43_RS20250 and BM43_RS24050 and BM43_RS13815 and BM43_RS37010) or (BM43_RS37005 and BM43_RS24070 and BM43_RS24030 and BM43_RS31440 and BM43_RS20245) or (BM43_RS31435 and BM43_RS13820 and BM43_RS24065 and BM43_RS20255 and BM43_RS24045 and BM43_RS37015)

52. methanesulfonate transport via ABC system
   H2O [cytosol] + ATP [cytosol] + methanesulfonate [extracellular space] => ADP [cytosol] + Phosphate [cytosol] + H+ [cytosol] + methanesulfonate [cytosol]
   Genes: BM43_RS07250 and BM43_RS08815 and BM43_RS10490 and BM43_RS04795 and BM43_RS07245 and BM43_RS32395 and BM43_RS07470 and BM43_RS07240 and BM43_RS08810 and BM43_RS05355 and BM43_RS07235 and BM43_RS10480 and BM43_RS10475

53. ATP phosphohydrolase (polar-amino-acid-importing), EC 3.6.3.21, 7.4.2.1
   H2O [cytosol] + ATP [cytosol] + L-Glutamine [extracellular space] => ADP [cytosol] + Phosphate [cytosol] + L-Glutamine [cytosol] + H+ [cytosol]
   Genes: BM43_RS15850 and BM43_RS15940

54. nonpolar-amino-acid-transporting ATPase, EC 3.6.3.22
   H2O [cytosol] + ATP [cytosol] + L-Valine [extracellular space] => ADP [cytosol] + Phosphate [cytosol] + H+ [cytosol] + L-Valine [cytosol]
   Genes: (BM43_RS37000 and BM43_RS13805 and BM43_RS31445 and BM43_RS17220 and BM43_RS20240 and BM43_RS24075 and BM43_RS24035) or (BM43_RS37025 and BM43_RS37020 and BM43_RS36500) or (BM43_RS20250 and BM43_RS37010 and BM43_RS24050 and BM43_RS13815) or (BM43_RS37005 and BM43_RS24070 and BM43_RS24030 and BM43_RS31440 and BM43_RS20245) or (BM43_RS31435 and BM43_RS13820 and BM43_RS24065 and BM43_RS20255 and BM43_RS24045 and BM43_RS37015)

55. thiamine transport via ABC system, EC 7.6.2.p
   H2O [cytosol] + ATP [cytosol] + Thiamin [extracellular space] => ADP [cytosol] + Phosphate [cytosol] + H+ [cytosol] + Thiamin [cytosol]
   Genes: BM43_RS15625

56. D-Glucose-ABC transport, EC 7.5.2.-
   H2O [cytosol] + ATP [cytosol] + D-Glucose [extracellular space] => ADP [cytosol] + Phosphate [cytosol] + D-Glucose [cytosol] + H+ [cytosol]
   Genes: BM43_RS02040 and BM43_RS37170

Subsystem: Transport, Inner Membrane